One subsystem of target_model_Cluster01_t1pks_nrps (kaist-sbml/gem), a genome-scale metabolic model of an organism or community that the file does not name: 45 reactions and 37 genes.

1. acetyl-CoA acyltransferase (hexadecanoyl-CoA) (r)
   3-Oxooctadecanoyl-CoA + CoA <=> Palmitoyl-CoA (n-C16:0CoA) + Acetyl-CoA  (cytoplasm)
   Genes: XNR_RS09855 or XNR_RS03775 or XNR_RS10715 or XNR_RS07130 or XNR_RS01060 or XNR_RS01470 or XNR_RS10715 or XNR_RS07130 or XNR_RS17755 or XNR_RS01060

2. acetyl-CoA C-acetyltransferase, EC 2.3.1.9
   2 Acetyl-CoA <=> Acetoacetyl-CoA + CoA  (cytoplasm)
   Genes: XNR_RS09855 or XNR_RS03775 or XNR_RS10715 or XNR_RS07130 or XNR_RS01060 or XNR_RS01470 or XNR_RS09855 or XNR_RS03775 or XNR_RS10715 or XNR_RS07130 or XNR_RS17755 or XNR_RS01060 or XNR_RS01470 or XNR_RS09855 or XNR_RS03775 or XNR_RS10715 or XNR_RS07130 or XNR_RS01060 or XNR_RS01470

3. 3-hydroxyacyl-CoA dehydrogenase (acetoacetyl-CoA), EC 1.1.1.35
   NADH + H+ + Acetoacetyl-CoA <=> NAD+ + (S)-3-Hydroxybutanoyl-CoA  (cytoplasm)
   Genes: XNR_RS25980 or XNR_RS07200 or XNR_RS01465 or XNR_RS03780 or XNR_RS02235

4. acetyl-CoA C-acyltransferase (butanoyl-CoA) (r), EC 2.3.1.16, 2.3.1.9
   Acetyl-CoA + Butanoyl-CoA <=> CoA + 3-Oxohexanoyl-CoA  (cytoplasm)
   Genes: XNR_RS09855 or XNR_RS03775 or XNR_RS10715 or XNR_RS07130 or XNR_RS01060 or XNR_RS01470 or XNR_RS10715 or XNR_RS07130 or XNR_RS17755 or XNR_RS01060

5. 3-hydroxyacyl-CoA dehydrogenase (3-oxohexanoyl-CoA), EC 1.1.1.211, 1.1.1.35
   3-Oxohexanoyl-CoA + NADH + H+ <=> NAD+ + (S)-3-Hydroxyhexanoyl-CoA  (cytoplasm)
   Genes: XNR_RS25980 or XNR_RS07200 or XNR_RS01465 or XNR_RS03780 or XNR_RS02235

6. 3-hydroxyacyl-CoA dehydratase (3-hydroxyhexanoyl-CoA), EC 4.2.1.17, 4.2.1.74
   (S)-3-Hydroxyhexanoyl-CoA <=> H2O + trans-Hex-2-enoyl-CoA  (cytoplasm)
   Genes: XNR_RS25980 or XNR_RS07200 or XNR_RS01465 or XNR_RS03780 or XNR_RS02235

7. acyl-CoA dehydrogenase (hexanoyl-CoA), EC 1.3.99.3
   FAD + Hexanoyl-CoA (n-C6:0CoA) <=> trans-Hex-2-enoyl-CoA + FADH2  (cytoplasm)
   Genes: XNR_RS25440 or XNR_RS02265 or XNR_RS01085 or XNR_RS27765 or XNR_RS09675 or XNR_RS26855 or XNR_RS11285 or XNR_RS02265 or XNR_RS20855 or XNR_RS01085 or XNR_RS00740 or XNR_RS01475 or XNR_RS20830 or XNR_RS02840

8. acetyl-CoA C-acyltransferase (hexanoyl-CoA) (r), EC 2.3.1.9
   Acetyl-CoA + Hexanoyl-CoA (n-C6:0CoA) <=> 3-Oxooctanoyl-CoA + CoA  (cytoplasm)
   Genes: XNR_RS09855 or XNR_RS03775 or XNR_RS10715 or XNR_RS07130 or XNR_RS01060 or XNR_RS01470 or XNR_RS10715 or XNR_RS07130 or XNR_RS17755 or XNR_RS01060

9. 3-hydroxyacyl-CoA dehydrogenase (3-oxooctanoyl-CoA), EC 1.1.1.211, 1.1.1.35
   3-Oxooctanoyl-CoA + NADH + H+ <=> NAD+ + (S)-3-Hydroxyoctanoyl-CoA  (cytoplasm)
   Genes: XNR_RS25980 or XNR_RS07200 or XNR_RS01465 or XNR_RS03780 or XNR_RS02235

10. 3-hydroxyacyl-CoA dehydratase (3-hydroxyoctanoyl-CoA), EC 4.2.1.17, 4.2.1.74
   (S)-3-Hydroxyoctanoyl-CoA <=> H2O + trans-Oct-2-enoyl-CoA  (cytoplasm)
   Genes: XNR_RS25980 or XNR_RS07200 or XNR_RS01465 or XNR_RS03780 or XNR_RS02235

11. acyl-CoA dehydrogenase (octanoyl-CoA), EC 1.3.3.6, 1.3.8.7, 1.3.8.8
   Octanoyl-CoA (n-C8:0CoA) + FAD <=> trans-Oct-2-enoyl-CoA + FADH2  (cytoplasm)
   Genes: XNR_RS25440 or XNR_RS02265 or XNR_RS01085 or XNR_RS27765 or XNR_RS09675 or XNR_RS26855 or XNR_RS11285 or XNR_RS02265 or XNR_RS20855 or XNR_RS01085 or XNR_RS00740 or XNR_RS01475 or XNR_RS20830 or XNR_RS02840

12. acetyl-CoA C-acyltransferase (octanoyl-CoA) (r), EC 2.3.1.16, 2.3.1.9
   Octanoyl-CoA (n-C8:0CoA) + Acetyl-CoA <=> 3-Oxodecanoyl-CoA + CoA  (cytoplasm)
   Genes: XNR_RS09855 or XNR_RS03775 or XNR_RS10715 or XNR_RS07130 or XNR_RS01060 or XNR_RS01470 or XNR_RS10715 or XNR_RS07130 or XNR_RS17755 or XNR_RS01060

13. 3-hydroxyacyl-CoA dehydrogenase (3-oxodecanoyl-CoA), EC 1.1.1.211, 1.1.1.35
   3-Oxodecanoyl-CoA + H+ + NADH <=> (S)-3-Hydroxydecanoyl-CoA + NAD+  (cytoplasm)
   Genes: XNR_RS25980 or XNR_RS07200 or XNR_RS01465 or XNR_RS03780 or XNR_RS02235

14. 3-hydroxyacyl-CoA dehydratase (3-hydroxydecanoyl-CoA), EC 4.2.1.17, 4.2.1.74
   (S)-3-Hydroxydecanoyl-CoA <=> H2O + trans-Dec-2-enoyl-CoA  (cytoplasm)
   Genes: XNR_RS25980 or XNR_RS07200 or XNR_RS01465 or XNR_RS03780 or XNR_RS02235

15. acyl-CoA dehydrogenase (decanoyl-CoA), EC 1.3.99.3
   Decanoyl-CoA (n-C10:0CoA) + FAD <=> trans-Dec-2-enoyl-CoA + FADH2  (cytoplasm)
   Genes: XNR_RS25440 or XNR_RS02265 or XNR_RS01085 or XNR_RS27765 or XNR_RS09675 or XNR_RS26855 or XNR_RS11285 or XNR_RS02265 or XNR_RS20855 or XNR_RS01085 or XNR_RS00740 or XNR_RS01475 or XNR_RS20830 or XNR_RS02840

16. acetyl-CoA C-acyltransferase (decanoyl-CoA) (r), EC 2.3.1.9
   Decanoyl-CoA (n-C10:0CoA) + Acetyl-CoA <=> CoA + 3-Oxododecanoyl-CoA  (cytoplasm)
   Genes: XNR_RS09855 or XNR_RS03775 or XNR_RS10715 or XNR_RS07130 or XNR_RS01060 or XNR_RS01470 or XNR_RS10715 or XNR_RS07130 or XNR_RS17755 or XNR_RS01060

17. 3-hydroxyacyl-CoA dehydrogenase (3-oxododecanoyl-CoA), EC 1.1.1.211, 1.1.1.35
   NADH + H+ + 3-Oxododecanoyl-CoA <=> (S)-3-Hydroxydodecanoyl-CoA + NAD+  (cytoplasm)
   Genes: XNR_RS25980 or XNR_RS07200 or XNR_RS01465 or XNR_RS03780 or XNR_RS02235

18. 3-hydroxyacyl-CoA dehydratase (3-hydroxydodecanoyl-CoA), EC 4.2.1.17, 4.2.1.74
   (S)-3-Hydroxydodecanoyl-CoA <=> H2O + trans-Dodec-2-enoyl-CoA  (cytoplasm)
   Genes: XNR_RS25980 or XNR_RS07200 or XNR_RS01465 or XNR_RS03780 or XNR_RS02235

19. acyl-CoA dehydrogenase (dodecanoyl-CoA), EC 1.3.3.6, 1.3.8.7, 1.3.8.8
   Dodecanoyl-CoA (n-C12:0CoA) + FAD <=> FADH2 + trans-Dodec-2-enoyl-CoA  (cytoplasm)
   Genes: XNR_RS25440 or XNR_RS02265 or XNR_RS01085 or XNR_RS27765 or XNR_RS09675 or XNR_RS26855 or XNR_RS11285 or XNR_RS02265 or XNR_RS20855 or XNR_RS01085 or XNR_RS00740 or XNR_RS01475 or XNR_RS20830 or XNR_RS02840

20. acetyl-CoA C-acyltransferase (dodecanoyl-CoA) (r), EC 2.3.1.16, 2.3.1.9
   Dodecanoyl-CoA (n-C12:0CoA) + Acetyl-CoA <=> CoA + 3-Oxotetradecanoyl-CoA  (cytoplasm)
   Genes: XNR_RS09855 or XNR_RS03775 or XNR_RS10715 or XNR_RS07130 or XNR_RS01060 or XNR_RS01470 or XNR_RS10715 or XNR_RS07130 or XNR_RS17755 or XNR_RS01060

21. 3-hydroxyacyl-CoA dehydrogenase (3-oxotetradecanoyl-CoA), EC 1.1.1.211, 1.1.1.35
   3-Oxotetradecanoyl-CoA + H+ + NADH <=> NAD+ + (S)-3-Hydroxytetradecanoyl-CoA  (cytoplasm)
   Genes: XNR_RS25980 or XNR_RS07200 or XNR_RS01465 or XNR_RS03780 or XNR_RS02235

22. 3-hydroxyacyl-CoA dehydratase (3-hydroxytetradecanoyl-CoA), EC 4.2.1.17, 4.2.1.74
   (S)-3-Hydroxytetradecanoyl-CoA <=> H2O + trans-Tetradec-2-enoyl-CoA  (cytoplasm)
   Genes: XNR_RS25980 or XNR_RS07200 or XNR_RS01465 or XNR_RS03780 or XNR_RS02235

23. acyl-CoA dehydrogenase (tetradecanoyl-CoA), EC 1.3.3.6, 1.3.8.7, 1.3.8.8
   Tetradecanoyl-CoA (n-C14:0CoA) + FAD <=> trans-Tetradec-2-enoyl-CoA + FADH2  (cytoplasm)
   Genes: XNR_RS25440 or XNR_RS02265 or XNR_RS01085 or XNR_RS27765 or XNR_RS09675 or XNR_RS26855 or XNR_RS11285 or XNR_RS02265 or XNR_RS20855 or XNR_RS01085 or XNR_RS00740 or XNR_RS01475 or XNR_RS20830 or XNR_RS02840

24. 3-cis-2-trans-enoyl-CoA isomerase, EC 5.3.3.8
   Tetradecenoyl-CoA (n-C14:1CoA) <=> trans-Tetradec-2-enoyl-CoA  (cytoplasm)
   Genes: XNR_RS25980 or XNR_RS07200 or XNR_RS01465 or XNR_RS03780 or XNR_RS02235

25. acetyl-CoA C-acyltransferase (tetradecanoyl-CoA) (r), EC 2.3.1.155, 2.3.1.16, 2.3.1.9
   Tetradecanoyl-CoA (n-C14:0CoA) + Acetyl-CoA <=> CoA + 3-Oxohexadecanoyl-CoA  (cytoplasm)
   Genes: XNR_RS09855 or XNR_RS03775 or XNR_RS10715 or XNR_RS07130 or XNR_RS01060 or XNR_RS01470 or XNR_RS10715 or XNR_RS07130 or XNR_RS17755 or XNR_RS01060

26. 3-hydroxyacyl-CoA dehydrogenase (3-oxohexadecanoyl-CoA), EC 1.1.1.211, 1.1.1.35
   H+ + 3-Oxohexadecanoyl-CoA + NADH <=> (S)-3-Hydroxyhexadecanoyl-CoA + NAD+  (cytoplasm)
   Genes: XNR_RS25980 or XNR_RS07200 or XNR_RS01465 or XNR_RS03780 or XNR_RS02235

27. 3-hydroxyacyl-CoA dehydratase (3-hydroxyhexadecanoyl-CoA), EC 4.2.1.17, 4.2.1.74
   (S)-3-Hydroxyhexadecanoyl-CoA <=> trans-Hexadec-2-enoyl-CoA + H2O  (cytoplasm)
   Genes: XNR_RS25980 or XNR_RS07200 or XNR_RS01465 or XNR_RS03780 or XNR_RS02235

28. acyl-CoA dehydrogenase (hexadecanoyl-CoA), EC 1.3.3.6, 1.3.8.7, 1.3.8.8
   Palmitoyl-CoA (n-C16:0CoA) + FAD <=> trans-Hexadec-2-enoyl-CoA + FADH2  (cytoplasm)
   Genes: XNR_RS25440 or XNR_RS02265 or XNR_RS01085 or XNR_RS27765 or XNR_RS09675 or XNR_RS26855 or XNR_RS11285 or XNR_RS02265 or XNR_RS20855 or XNR_RS01085 or XNR_RS00740 or XNR_RS01475 or XNR_RS20830 or XNR_RS02840

29. 3-cis-2-trans-enoyl-CoA isomerase, EC 5.3.3.8
   Hexadecenoyl-CoA (n-C16:1CoA) <=> trans-Hexadec-2-enoyl-CoA  (cytoplasm)
   Genes: XNR_RS25980 or XNR_RS07200 or XNR_RS01465 or XNR_RS03780 or XNR_RS02235

30. acetyl-CoA carboxylase, EC 6.4.1.2
   Bicarbonate + Acetyl-CoA + ATP => H+ + Malonyl-CoA + ADP + Phosphate  (cytoplasm)
   Genes: XNR_RS13130 or XNR_RS20840 or XNR_RS19900 or XNR_RS11290

31. Malonyl-CoA-ACP transacylase, EC 2.3.1.-, 2.3.1.0, 2.3.1.39
   acyl carrier protein + Malonyl-CoA <=> CoA + Malonyl-[acyl-carrier protein]  (cytoplasm)
   Genes: (XNR_RS22355 and XNR_RS22345) or SCO0549 or SCO1267 or SCO1272

32. beta-ketoacyl-ACP synthase, EC 2.3.1.-, 2.3.1.179, 2.3.1.180
   H+ + Acetyl-ACP + Malonyl-[acyl-carrier protein] => Acetoacetyl-ACP + CO2 + acyl carrier protein  (cytoplasm)
   Genes: XNR_RS22340 or XNR_RS00995 or XNR_RS22340

33. 2-Methyl-butanoyl-CoA-ACP transacylase
   acyl carrier protein + 2-Methylbutanoyl-CoA <=> Ante-isovaleryl-ACP (ante-iso-C5:0ACP) + CoA  (cytoplasm)
   Genes: XNR_RS01955 or XNR_RS22350 or (XNR_RS22345 and XNR_RS01955 and XNR_RS22350) or SCO0549 or SCO1267 or SCO1272

34. Acetyl-CoA ACP transacylase, EC 2.3.1.-, 2.3.1.179, 2.3.1.180
   acyl carrier protein + Acetyl-CoA <=> Acetyl-ACP + CoA  (cytoplasm)
   Genes: XNR_RS01955 or XNR_RS22350 or (XNR_RS22345 and XNR_RS01955 and XNR_RS22350) or SCO0549 or SCO1267 or SCO1272

35. Butyryl-CoA-ACP transacylase
   acyl carrier protein + Butanoyl-CoA <=> CoA + Butyryl-ACP (n-C4:0ACP)  (cytoplasm)
   Genes: XNR_RS01955 or XNR_RS22350 or (XNR_RS22345 and XNR_RS01955 and XNR_RS22350) or SCO0549 or SCO1267 or SCO1272

36. Isobutiryl-CoA-ACP transacylase
   Isobutyryl-CoA + acyl carrier protein <=> CoA + Isobutyryl-ACP (iso-C4:0ACP)  (cytoplasm)
   Genes: XNR_RS01955 or XNR_RS22350 or (XNR_RS22345 and XNR_RS01955 and XNR_RS22350) or SCO0549 or SCO1267 or SCO1272

37. Isovaleryl-CoA-ACP transacylase
   acyl carrier protein + Isovaleryl-CoA <=> CoA + Isovaleryl-ACP (iso-C5:0ACP)  (cytoplasm)
   Genes: XNR_RS01955 or XNR_RS22350 or (XNR_RS22345 and XNR_RS01955 and XNR_RS22350) or SCO0549 or SCO1267 or SCO1272

38. Propionyl-CoA-ACP transacylase
   acyl carrier protein + Propanoyl-CoA <=> CoA + Propionyl-ACP (n-C3:0ACP)  (cytoplasm)
   Genes: XNR_RS01955 or XNR_RS22350 or (XNR_RS22345 and XNR_RS01955 and XNR_RS22350) or SCO0549 or SCO1267 or SCO1272

39. beta-ketoacyl-ACP synthase (2), EC 2.3.1.180
   Acetyl-CoA + H+ + Malonyl-[acyl-carrier protein] => CoA + CO2 + Acetoacetyl-ACP  (cytoplasm)
   Genes: XNR_RS01955 or XNR_RS22350 or (XNR_RS22345 and XNR_RS01955 and XNR_RS22350) or SCO0549 or SCO1267 or SCO1272

40. Malonyl-ACP decarboxylase, EC 2.3.1, 4.1.1.87
   Malonyl-[acyl-carrier protein] + H+ => Acetyl-ACP + CO2  (cytoplasm)
   Genes: XNR_RS22340

41. acyl-CoA dehydrogenase (butanoyl-CoA), EC 1.3.3.6, 1.3.8.1, 1.3.8.7
   FAD + Butanoyl-CoA <=> Crotonoyl-CoA + FADH2  (cytoplasm)
   Genes: XNR_RS25440 or XNR_RS02265 or XNR_RS01085 or XNR_RS27765 or XNR_RS09675 or XNR_RS26855 or XNR_RS11285 or XNR_RS02265 or XNR_RS20855 or XNR_RS01085 or XNR_RS00740 or XNR_RS01475 or XNR_RS20830 or XNR_RS02840

42. acyl-CoA dehydrogenase (octadecanoyl-CoA)
   Stearoyl-CoA (n-C18:0CoA) + FAD <=> FADH2 + trans-Octadec-2-enoyl-CoA  (cytoplasm)
   Genes: XNR_RS25440 or XNR_RS02265 or XNR_RS01085 or XNR_RS27765 or XNR_RS09675 or XNR_RS26855 or XNR_RS11285 or XNR_RS02265 or XNR_RS20855 or XNR_RS01085 or XNR_RS00740 or XNR_RS01475 or XNR_RS20830 or XNR_RS02840

43. 3-cis-2-trans-enoyl-CoA isomerase, EC 5.3.3.8
   Octadecenoyl-CoA (n-C18:1CoA) <=> trans-Octadec-2-enoyl-CoA  (cytoplasm)
   Genes: XNR_RS25980 or XNR_RS07200 or XNR_RS01465 or XNR_RS03780 or XNR_RS02235

44. 3-hydroxyacyl-CoA dehydratase (3-hydroxyoctadecanoyl-CoA), EC 4.2.1.134, 4.2.1.17
   (S)-3-Hydroxyoctadecanoyl-CoA <=> trans-Octadec-2-enoyl-CoA + H2O  (cytoplasm)
   Genes: XNR_RS25980 or XNR_RS07200 or XNR_RS01465 or XNR_RS03780 or XNR_RS02235

45. 3-hydroxyacyl-CoA dehydrogenase (3-oxooctadecanoyl-CoA), EC 1.1.1.35
   NADH + H+ + 3-Oxooctadecanoyl-CoA <=> (S)-3-Hydroxyoctadecanoyl-CoA + NAD+  (cytoplasm)
   Genes: XNR_RS25980 or XNR_RS07200 or XNR_RS01465 or XNR_RS03780 or XNR_RS02235

Subsystem: Membrane Lipid Metabolism